Integrated stress response (ISR) signaling pathway - Nostoc sp. UHCC 0926
KEGG pathway nosq04156
Organism: Nostoc sp. UHCC 0926 (Prokaryotes > Bacteria > Cyanobacteriota > Nostoc)
Genes are placed on KEGG's reference pathway by orthology. The organism may not use every step.
Only part of this genome's gene assignments is listed here.
Class: Cellular Processes > Cell growth and death

Genes:
- dnaK (PQG02_01645): molecular chaperone DnaK [K04043]
- dnaK (PQG02_04070): molecular chaperone DnaK [K04043]
- dnaK (PQG02_14100): molecular chaperone DnaK [K04043]
- groL (PQG02_05305): chaperonin GroEL [K04077; EC 5.6.1.7]
- groL (PQG02_28825): chaperonin GroEL [K04077; EC 5.6.1.7]
- htpG (PQG02_02005): molecular chaperone HtpG [K04079]
